Benzoate degradation in Enterococcus avium
Subsystem of 33945.8 (emmamglass/ProbioticsAndWomensHealth), a genome-scale metabolic model of Enterococcus avium. It holds 8 reactions and 13 genes.
The model file names no subsystems; reactions are grouped by the subsystem or pathway that their identifiers have in BiGG, VMH, KEGG or MetaCyc, so a group may be only a fragment of its pathway.
The model names genes by KEGG entries, such as arf:AR1Y2_2158. These are probably homologs, not this organism's own genes.

1. 4-Carboxymuconolactone carboxy-lyase, EC 4.1.1.44
   4-Carboxymuconolactone + H+ → 3-oxoadipate-enol-lactone + CO2  (cytosol)
   Genes: arf:AR1Y2_2158 or eav:EH197_02690 or vbc:C5Q97_18630 or eav:EH197_01080

2. 4-Carboxymethylbut-3-en-4-olide enol-lactonohydrolase, EC 3.1.1.24
   3-oxoadipate-enol-lactone + H2O ⇌ 3-Oxoadipate + H+  (cytosol)
   Genes: play:DNR44_016215 or gah:GAH_00654

3. 4-Hydroxy-4-Methyl-2-Oxoglutarate Pyruvate-Lyase (Pyruvate-Forming), EC 4.1.3.17
   Parapyruvate ⇌ 2 Pyruvate  (cytosol)
   Genes: stre:GZL_00903 or cpau:EHF44_18865

4. 4-Carboxy-4-Hydroxy-2-Oxoadipate Oxaloacetate-Lyase (Pyruvate-Forming), EC 4.1.3.17
   4-Carboxy-4-hydroxy-2-oxoadipate ⇌ Pyruvate + Oxaloacetate  (cytosol)
   Genes: stre:GZL_00903 or cpau:EHF44_18865

5. Catechol:oxygen 2,3-oxidoreductase(decyclizing), EC 1.13.11.2
   Catechol + O2 → 2-Hydroxymuconic semialdehyde + H+  (cytosol)
   Genes: eav:EH197_19555 or dga:DEGR_32270 or eav:EH197_22985

6. 2-Hydroxymuconate-Semialdehyde Formylhydrolase, EC 3.7.1.9
   H2O + 2-Hydroxymuconic semialdehyde → Formate + H+ + Oxopent-4-enoate  (cytosol)

7. 2,3-dihydroxybenzenesulfonate 2,3-dioxygenase, EC 1.13.11.2
   3-Sulfocatechol + H2O + O2 → 2-Hydroxymuconate + 2 H+ + Sulfite  (cytosol)
   Genes: eav:EH197_19555 or dga:DEGR_32270 or eav:EH197_22985

8. 4-oxalocrotonate tautomerase, EC 5.3.2.-, 5.3.2.6
   2-Hydroxymuconate ⇌ 4-Oxalocrotonate  (cytosol)
   Genes: eav:EH197_18505 or eav:EH197_09480